One subsystem of bin72.mdl (vicru93/Community-scale-metabolic-modelling-in-AD), a genome-scale metabolic model of an organism or community that the file does not name: 3 reactions and 4 genes.
The model file names no subsystems; reactions are grouped by the subsystem or pathway that their identifiers have in BiGG, VMH, KEGG or MetaCyc, so a group may be only a fragment of its pathway.

1. nitrous-oxide:NAD+ oxidoreductase, EC 1.7.1.14
   NADH [cytosol] + H+ [cytosol] + 2 NO [extracellular space] → H2O [cytosol] + NAD [cytosol] + Nitrous oxide [extracellular space]
   Genes: bin72.fa_assembly.RAST.CDS.2066_mRNA and bin72.fa_assembly.RAST.CDS.685_mRNA and bin72.fa_assembly.RAST.CDS.685 and bin72.fa_assembly.RAST.CDS.2066

2. carbamate hydro-lyase, EC 4.2.1.104, 3.5.1.110
   2 H+ + Carbamate → CO2 + NH3  (cytosol)

3. carbonate hydro-lyase (carbon-dioxide-forming), EC 4.2.1.1
   H2O + CO2 → H2CO3 + H+  (cytosol)

Subsystem: Nitrogen metabolism